One subsystem of 548476.3 (emmamglass/ProbioticsAndWomensHealth), a genome-scale metabolic model of Corynebacterium aurimucosum ATCC 700975: 7 reactions and 10 genes.
The model file names no subsystems; reactions are grouped by the subsystem or pathway that their identifiers have in BiGG, VMH, KEGG or MetaCyc, so a group may be only a fragment of its pathway.
Gene identifiers with a prefix, such as bri:FDF13_08965, appear to be sequence matches in KEGG and can belong to other species.

- HCN + H2S2O3 <-> Thiocyanate + H+ + Sulfite in the cytosol. thiosulfate:cyanide sulfurtranserase (EC 2.8.1.1), encoded by bri:FDF13_08965 or car:cauri_0556 or car:cauri_2309.
- Alkanesulfonate + FMNH2 + O2 <-> RCHO + H2O + FMN + Sulfite in the cytosol. alkanesulfonate, reduced-FMN:oxygen oxidoreductase (EC 1.14.14.5), encoded by car:cauri_1401.
- 6 H+ + Sulfite + 6 Reducedferredoxin <-> 3 H2O + H2S + 6 Oxidizedferredoxin in the cytosol. Sulfite Reductase (Ferredoxin) (EC 1.8.7.1), encoded by car:cauri_0665.
- 3-phosphoadenylylsulfate + trdrd <-> Adenosine 3-5-bisphosphate + H+ + Sulfite + trdox in the cytosol. Phosphoadenylyl-Sulfate Reductase (Thioredoxin) (EC 1.8.4.8), encoded by car:cauri_2335 or chm:B842_11760.
- H2O + 3-phosphoadenylylsulfate -> Phosphate + APS in the cytosol. 3'-Phospho-5'-Adenylyl Sulfate 3'-Phosphohydrolase (EC 3.1.3.7), encoded by car:cauri_1528 or car:cauri_0793.
- Decylubiquinone + 2 H2S2O3 <-> Decylubiquinol + Tetrathionate in the cytosol. thiosulfate:6-decylubiquinone oxidoreductase (EC 1.8.5.2), encoded by plak:A1s21155_01840.
- 5 H2O + 8 Cytochrome c3+ + H2S2O3 <-> 2 Sulfate + 11 H+ + 8 Cytochrome c2+ in the cytosol. rxn40040_c, no gene assigned.

Genes: bri:FDF13_08965, car:cauri_0556, car:cauri_2309, car:cauri_1528, car:cauri_0793, car:cauri_1401, car:cauri_0665, car:cauri_2335, chm:B842_11760, plak:A1s21155_01840

Subsystem: Sulfur metabolism